90062.4 (emmamglass/PATHGENN): Steroid degradation
Organism: Leptospira interrogans serovar Icterohaemorrhagiae
3 reactions and 5 genes.
The model file names no subsystems; reactions are grouped by the subsystem or pathway that their identifiers have in BiGG, VMH, KEGG or MetaCyc, so a group may be only a fragment of its pathway.
Gene identifiers with a prefix, such as lil:LA_4009, appear to be sequence matches in KEGG and can belong to other species.

1. Cholesterol:oxygen oxidoreductase, EC 1.1.3.6
   Cholesterol + O2 => Cholestenone + H2O2  (cytosol)
   Genes: lil:LA_4009 or lis:LIL_13291 or lil:LA_3999

2. Cholesterol:Nad+ 3-Oxidoreductase, EC 1.1.1.145, 5.3.3.1
   NAD + Cholesterol <=> NADH + H+ + Cholestenone  (cytosol)
   Genes: mhad:B586_07090

3. 3-Hydroxy-9,10-Secoandrosta-1,3,5(10)-Triene-9,17-Dione,Fmnh2:Oxygen Oxidoreductase, EC 1.14.14.12
   3-HSA + O2 + FMNH2 => 3,4-Dihydroxy-9,10-secoandrosta-1,3,5(10)-triene-9,17-dione + H2O + FMN  (cytosol)
   Genes: fre:Franean1_6241

Genes: lil:LA_4009, lis:LIL_13291, lil:LA_3999, fre:Franean1_6241, mhad:B586_07090